A KEGG organism pathway
Organism: Exiguobacterium acetylicum (Prokaryotes > Bacteria > Bacilli > Exiguobacterium) (part 5 of 7)
Projected from a reference pathway through KEGG orthologs, so not all of it need apply to this organism.

[Further reactions]
  [Lipoyl-carrier protein E2]-N6-octanoyl-L-lysine <=> Enzyme N6-(dihydrolipoyl)lysine. [Lipoyl-carrier protein E2]-N6-octanoyl-L-lysine + [Fe-S] cluster scaffold protein carrying a [4Fe-4S]2+ cluster + 2 S-Adenosyl-L-methionine + 2 Reduced [2Fe-2S] ferredoxin + 8 H+ <=> Enzyme N6-(dihydrolipoyl)lysine + [Fe-S] cluster scaffold protein + 2 Hydrogen sulfide + 4 Fe2+ + 2 L-Methionine + 2 5'-Deoxyadenosine + 2 Oxidized [2Fe-2S] ferredoxin (R12423, EC 2.8.1.8). Catalysed by lipoyl synthase: lipA.
  2,5-Dioxopentanoate <=> 2-Oxoglutarate. 2,5-Dioxopentanoate + NADP+ + H2O <=> 2-Oxoglutarate + NADPH + H+ (R00264, EC 1.2.1.3). Catalysed by aldehyde dehydrogenase (NAD+): KKI46_02290, KKI46_03290.
  Chorismate <=> Prephenate (R01715, EC 5.4.99.5). Catalysed by 3-deoxy-7-phosphoheptulonate synthase / chorismate mutase: KKI46_12360.
  Prephenate <=> Phenylpyruvate. Prephenate <=> Phenylpyruvate + H2O + CO2 (R01373, EC 4.2.1.51, 4.2.1.91). Catalysed by cyclohexadienyl dehydratase: KKI46_06475, KKI46_06480.
  Phenylpyruvate <=> L-Phenylalanine. L-Phenylalanine + 2-Oxoglutarate <=> Phenylpyruvate + L-Glutamate (R00694, EC 2.6.1.1, 2.6.1.9). Catalysed by aspartate aminotransferase: KKI46_10025; histidinol-phosphate aminotransferase: KKI46_12960.
  Succinate semialdehyde <=> Succinate. Succinate semialdehyde + NAD+ + H2O <=> Succinate + NADH + H+ (R00713, EC 1.2.1.16). Catalysed by succinate-semialdehyde dehydrogenase / glutarate-semialdehyde dehydrogenase: KKI46_01615, KKI46_09260.
  Succinate semialdehyde <=> Succinate. Succinate semialdehyde + NADP+ + H2O <=> Succinate + NADPH + H+ (R00714, EC 1.2.1.16, 1.2.1.79). Catalysed by succinate-semialdehyde dehydrogenase / glutarate-semialdehyde dehydrogenase: KKI46_01615, KKI46_09260.
  alpha-D-Glucose 6-phosphate <=> D-Glucose 1-phosphate. D-Glucose 1-phosphate <=> alpha-D-Glucose 6-phosphate (R00959, EC 5.4.2.2). Catalysed by phosphoglucomutase: KKI46_03785.
  L-Arogenate <=> L-Phenylalanine. L-Arogenate <=> L-Phenylalanine + H2O + CO2 (R00691, EC 4.2.1.51, 4.2.1.91). Catalysed by cyclohexadienyl dehydratase: KKI46_06475, KKI46_06480.
  L-Glutamate 5-semialdehyde <=> L-Glutamate. L-Glutamate 5-semialdehyde + NADP+ + H2O <=> L-Glutamate + NADPH + H+ (R13148, EC 1.2.1.88). Catalysed by 1-pyrroline-5-carboxylate dehydrogenase: pruA (KKI46_13700).
  Hexadecanoic acid <=> Palmitoyl-CoA. ATP + Hexadecanoic acid + CoA <=> AMP + Palmitoyl-CoA + Diphosphate (R01280, EC 6.2.1.3). Catalysed by long-chain-fatty-acid---CoA ligase: KKI46_04015, KKI46_12005.
  D-Ribose 5-phosphate <=> 5-Phospho-alpha-D-ribose 1-diphosphate. ATP + D-Ribose 5-phosphate <=> AMP + 5-Phospho-alpha-D-ribose 1-diphosphate (R01049, EC 2.7.6.1). Catalysed by ribose-phosphate pyrophosphokinase: KKI46_00335.
  D-Ribose 5-phosphate + D-Glyceraldehyde 3-phosphate + L-Glutamine <=> Pyridoxal phosphate. D-Ribose 5-phosphate + D-Glyceraldehyde 3-phosphate + L-Glutamine <=> Pyridoxal phosphate + L-Glutamate + 3 H2O + Orthophosphate (R10089, EC 4.3.3.6). Catalysed by pyridoxal 5'-phosphate synthase pdxS subunit: pdxS (KKI46_00065); pyridoxal 5'-phosphate synthase pdxT subunit: pdxT (KKI46_00070).
  2-Oxoadipate <=> Glutaryl-CoA. 2-Oxoadipate + CoA + NAD+ <=> Glutaryl-CoA + CO2 + NADH + H+ (R01933, EC 1.2.1.-). Catalysed by dihydrolipoyl dehydrogenase: KKI46_02225, lpdA; 2-oxoglutarate dehydrogenase E2 component (dihydrolipoamide succinyltransferase): odhB.
  Cadaverine <=> N-Hydroxycadaverine. Cadaverine + FADH2 + Oxygen <=> N-Hydroxycadaverine + FAD + H2O (R13598, EC 1.14.13.-). Catalysed by putrescine/cadaverine/1,3-diaminopropane N-hydroxylase: KKI46_05755.
  Presqualene diphosphate <=> 4,4'-Diapophytoene. Presqualene diphosphate <=> 4,4'-Diapophytoene + Diphosphate (R09793, EC 2.5.1.96). Catalysed by 4,4'-diapophytoene synthase: KKI46_04100.
  4,4'-Diapophytoene <=> 4,4'-Diaponeurosporene. 4,4'-Diapophytoene + 3 FAD <=> 4,4'-Diaponeurosporene + 3 FADH2 (R07653, EC 1.3.8.2). Catalysed by 4,4'-diapophytoene desaturase: crtI (KKI46_04090).
  Malonyl-[acyl-carrier protein] + Hexadecanoyl-[acp] <=> 3-Oxostearoyl-[acp]. Hexadecanoyl-[acp] + Malonyl-[acyl-carrier protein] <=> 3-Oxostearoyl-[acp] + Acyl-carrier protein + CO2 (R07762, EC 2.3.1.179). Catalysed by 3-oxoacyl-[acyl-carrier-protein] synthase II: fabF.
  3-Oxostearoyl-[acp] <=> (3R)-3-Hydroxyoctadecanoyl-[acyl-carrier protein]. 3-Oxostearoyl-[acp] + NADPH + H+ <=> (3R)-3-Hydroxyoctadecanoyl-[acyl-carrier protein] + NADP+ (R07763, EC 1.1.1.100). Catalysed by 3-oxoacyl-[acyl-carrier protein] reductase: KKI46_05515, KKI46_09425, fabG, KKI46_12255, KKI46_16840.
  (3R)-3-Hydroxyoctadecanoyl-[acyl-carrier protein] <=> (2E)-Octadecenoyl-[acp]. (3R)-3-Hydroxyoctadecanoyl-[acyl-carrier protein] <=> (2E)-Octadecenoyl-[acp] + H2O (R07764, EC 2.3.1.-, 4.2.1.-). Catalysed by 3-hydroxyacyl-[acyl-carrier-protein] dehydratase: fabZ.
  (2E)-Octadecenoyl-[acp] <=> Octadecanoyl-[acyl-carrier protein]. (2E)-Octadecenoyl-[acp] + NADH + H+ <=> Octadecanoyl-[acyl-carrier protein] + NAD+ (R07765, EC 1.3.1.9). Catalysed by enoyl-[acyl-carrier protein] reductase I: fabI; enoyl-[acyl-carrier protein] reductase II: KKI46_02320.
  Octanoic acid <=> [Lipoyl-carrier protein E2]-N6-octanoyl-L-lysine. ATP + Octanoic acid + Lipoyl-carrier protein E2 <=> [Lipoyl-carrier protein E2]-N6-octanoyl-L-lysine + AMP + Diphosphate (R12429, EC 6.3.1.20). Catalysed by lipoate---protein ligase: KKI46_04005.
  Retinol <=> Retinal. Retinol + NAD+ <=> Retinal + NADH + H+ (R02124, EC 1.1.1.1). Catalysed by alcohol dehydrogenase: KKI46_09450; S-(hydroxymethyl)glutathione dehydrogenase / alcohol dehydrogenase: KKI46_12175.
  CoA <=> Acyl-carrier protein. CoA + Apo-[acyl-carrier protein] <=> Adenosine 3',5'-bisphosphate + Acyl-carrier protein (R01625, EC 2.7.8.7). Catalysed by holo-[acyl-carrier protein] synthase: acpS (KKI46_15240).
  Hexadecanoyl-[acp] <=> Hexadecenoyl-[acyl-carrier protein]. Hexadecanoyl-[acp] + 2 Reduced ferredoxin + Oxygen + 2 H+ <=> Hexadecenoyl-[acyl-carrier protein] + 2 Oxidized ferredoxin + 2 H2O (R08161, EC 1.14.19.2). Catalysed by acyl-[acyl-carrier protein] desaturase: KKI46_13090.
  Acetoacetyl-CoA <=> Acetoacetate. Succinyl-CoA + Acetoacetate <=> Succinate + Acetoacetyl-CoA (R00410, EC 2.8.3.5). Catalysed by 3-oxoacid CoA-transferase subunit A: KKI46_06185; 3-oxoacid CoA-transferase subunit B: KKI46_06190.
  Acetoacetyl-CoA <=> (S)-3-Hydroxybutanoyl-CoA. (S)-3-Hydroxybutanoyl-CoA + NADP+ <=> Acetoacetyl-CoA + NADPH + H+ (R01976, EC 1.1.1.157). Catalysed by 3-hydroxybutyryl-CoA dehydrogenase: KKI46_02295.
  Propanoyl-CoA <=> Propanoyl phosphate. Propanoyl-CoA + Orthophosphate <=> Propanoyl phosphate + CoA (R00921, EC 2.3.1.8). Catalysed by phosphate acetyltransferase: pta.
  Propanoyl-CoA <=> 2-Methylacetoacetyl-CoA. Propanoyl-CoA + Acetyl-CoA <=> CoA + 2-Methylacetoacetyl-CoA (R00927, EC 2.3.1.16). Catalysed by acetyl-CoA acyltransferase: KKI46_12890.
  Propanoyl-CoA <=> Enzyme N6-(S-propyldihydrolipoyl)lysine. Propanoyl-CoA + Enzyme N6-(dihydrolipoyl)lysine <=> CoA + Enzyme N6-(S-propyldihydrolipoyl)lysine (R10998, EC 2.3.1.168). Catalysed by 2-oxoisovalerate dehydrogenase E2 component (dihydrolipoyl transacylase): KKI46_02230, KKI46_05015.
  L-Glutamate <=> L-Glutamine. L-Glutamine + H2O <=> L-Glutamate + Ammonia (R00256, EC 3.5.1.2, 6.3.5.5). Catalysed by glutaminase: glsA (KKI46_02695); carbamoyl-phosphate synthase large subunit: carB, KKI46_07995, KKI46_14020; carbamoyl-phosphate synthase small subunit: KKI46_03190, KKI46_10880; phosphoribosylformylglycinamidine synthase subunit PurQ / glutaminase: purQ.
  L-Glutamate <=> D-Glutamate (R00260, EC 5.1.1.3). Catalysed by glutamate racemase: racE (KKI46_11930).
  2-Oxoglutarate <=> L-Glutamate. 2 L-Glutamate + NADP+ <=> L-Glutamine + 2-Oxoglutarate + NADPH + H+ (R00114, EC 1.4.1.13). Catalysed by glutamate synthase (NADPH) large chain: gltB; glutamate synthase (NADPH) small chain: KKI46_09740.
  L-Glutamate <=> (S)-1-Pyrroline-5-carboxylate. (S)-1-Pyrroline-5-carboxylate + NAD+ + 2 H2O <=> L-Glutamate + NADH + H+ (R00707, EC 1.2.1.88). Catalysed by 1-pyrroline-5-carboxylate dehydrogenase: pruA.
  2-Oxoglutarate <=> L-Glutamate. L-Glutamate + NAD+ + H2O <=> 2-Oxoglutarate + Ammonia + NADH + H+ (R00243, EC 1.4.1.2). Catalysed by glutamate dehydrogenase: KKI46_10220.
  (4R)-4-Hydroxy-2-oxoglutarate <=> L-erythro-4-Hydroxyglutamate. L-erythro-4-Hydroxyglutamate + 2-Oxoglutarate <=> (4R)-4-Hydroxy-2-oxoglutarate + L-Glutamate (R05052, EC 2.6.1.1). Catalysed by aspartate aminotransferase: KKI46_10025.
  L-erythro-4-Hydroxyglutamate <=> L-1-Pyrroline-3-hydroxy-5-carboxylate. L-1-Pyrroline-3-hydroxy-5-carboxylate + NAD+ + 2 H2O <=> L-erythro-4-Hydroxyglutamate + NADH + H+ (R04444, EC 1.2.1.88). Catalysed by 1-pyrroline-5-carboxylate dehydrogenase: pruA.
  L-erythro-4-Hydroxyglutamate <=> L-1-Pyrroline-3-hydroxy-5-carboxylate. L-1-Pyrroline-3-hydroxy-5-carboxylate + NADP+ + 2 H2O <=> L-erythro-4-Hydroxyglutamate + NADPH + H+ (R04445, EC 1.2.1.88). Catalysed by 1-pyrroline-5-carboxylate dehydrogenase: pruA.
  L-erythro-4-Hydroxyglutamate <=> L-4-Hydroxyglutamate semialdehyde. L-erythro-4-Hydroxyglutamate + NADH + H+ <=> L-4-Hydroxyglutamate semialdehyde + NAD+ + H2O (R05051, EC 1.2.1.88). Catalysed by 1-pyrroline-5-carboxylate dehydrogenase: pruA.
  Pyridoxine <=> Pyridoxine phosphate. ATP + Pyridoxine <=> ADP + Pyridoxine phosphate (R01909, EC 2.7.1.35). Catalysed by pyridoxine kinase: pdxK (KKI46_15705).
  Glycine <=> L-2-Amino-3-oxobutanoic acid. Acetyl-CoA + Glycine <=> CoA + L-2-Amino-3-oxobutanoic acid (R00371, EC 2.3.1.29). Catalysed by glycine C-acetyltransferase: KKI46_05575.
  L-Threonine <=> L-2-Amino-3-oxobutanoic acid. L-Threonine + NAD+ <=> L-2-Amino-3-oxobutanoic acid + NADH + H+ (R01465, EC 1.1.1.103). Catalysed by threonine 3-dehydrogenase: tdh (KKI46_05570).
  Acetate <=> Acetyl adenylate. ATP + Acetate <=> Diphosphate + Acetyl adenylate (R00316, EC 6.2.1.1). Catalysed by acetyl-CoA synthetase: acsA.
  Acetyl adenylate <=> Acetyl-CoA. Acetyl adenylate + CoA <=> AMP + Acetyl-CoA (R00236, EC 6.2.1.1). Catalysed by acetyl-CoA synthetase: acsA.
  Acetaldehyde <=> Acetate. Acetaldehyde + NAD+ + H2O <=> Acetate + NADH + H+ (R00710, EC 1.2.1.3). Catalysed by aldehyde dehydrogenase (NAD+): KKI46_02290, KKI46_03290.
  Acetaldehyde <=> Acetate. Acetaldehyde + NADP+ + H2O <=> Acetate + NADPH + H+ (R00711, EC 1.2.1.-). Catalysed by aldehyde dehydrogenase: KKI46_09700.
  Pyruvate <=> Acetyl-CoA. Acetyl-CoA + Formate <=> CoA + Pyruvate (R00212, EC 2.3.1.54). Catalysed by formate C-acetyltransferase: pflB (KKI46_03370).
  Pyruvate <=> (S)-Lactate. (S)-Lactate + NAD+ <=> Pyruvate + NADH + H+ (R00703, EC 1.1.1.27). Catalysed by L-lactate dehydrogenase: KKI46_04750.
  Pyruvate <=> L-Cysteine. L-Cysteine + H2O <=> Hydrogen sulfide + Pyruvate + Ammonia (R00782, EC 4.4.1.1, 4.4.1.13). Catalysed by cysteine-S-conjugate beta-lyase: KKI46_09805; cystathionine gamma-lyase / homocysteine desulfhydrase: KKI46_12845.
  L-Cystine <=> Thiocysteine. L-Cystine + H2O <=> Pyruvate + Ammonia + Thiocysteine (R02408, EC 4.4.1.1, 4.4.1.13). Catalysed by cysteine-S-conjugate beta-lyase: KKI46_09805; cystathionine gamma-lyase / homocysteine desulfhydrase: KKI46_12845.
  L-Cysteate <=> 3-Sulfopyruvate. L-Cysteate + 2-Oxoglutarate <=> 3-Sulfopyruvate + L-Glutamate (R02433, EC 2.6.1.1). Catalysed by aspartate aminotransferase: KKI46_10025.
  D-Alanine <=> D-Alanyl-D-alanine. ATP + 2 D-Alanine <=> ADP + Orthophosphate + D-Alanyl-D-alanine (R01150, EC 6.3.2.4). Catalysed by D-alanine-D-alanine ligase: KKI46_10225.
  Pyruvate <=> Mercaptopyruvate. Mercaptopyruvate + Thioredoxin <=> Hydrogen sulfide + Pyruvate + Thioredoxin disulfide (R03105, EC 2.8.1.2). Catalysed by thiosulfate/3-mercaptopyruvate sulfurtransferase: KKI46_03780.
  3-Sulfinylpyruvate <=> 3-Sulfino-L-alanine. 3-Sulfino-L-alanine + 2-Oxoglutarate <=> 3-Sulfinylpyruvate + L-Glutamate (R02619, EC 2.6.1.1). Catalysed by aspartate aminotransferase: KKI46_10025.
  L-Cysteine + [Enzyme]-cysteine <=> [Enzyme]-S-sulfanylcysteine. [Enzyme]-cysteine + L-Cysteine <=> [Enzyme]-S-sulfanylcysteine + L-Alanine (R07460, EC 2.8.1.7). Catalysed by cysteine desulfurase: KKI46_11555, KKI46_11670.
  Mercaptopyruvate <=> L-Cysteine. L-Cysteine + 2-Oxoglutarate <=> Mercaptopyruvate + Glutamate (R00896, EC 2.6.1.1). Catalysed by aspartate aminotransferase: KKI46_10025.
  Phosphoenolpyruvate <=> Pyruvate. Nucleoside triphosphate + Pyruvate <=> NDP + Phosphoenolpyruvate (R02320, EC 2.7.1.40). Catalysed by pyruvate kinase: pyk.
  Oxaloacetate <=> L-Aspartate. L-Aspartate + H2O + Oxygen <=> Oxaloacetate + Ammonia + Hydrogen peroxide (R00357, EC 1.4.3.16). Catalysed by L-aspartate oxidase: KKI46_11665.
  2-Oxoglutarate <=> Succinyl-CoA. 2-Oxoglutarate + CoA + NAD+ <=> Succinyl-CoA + CO2 + NADH + H+ (R08549, EC 1.2.1.105). Catalysed by 2-oxoglutarate dehydrogenase E1 component: KKI46_09655; dihydrolipoyl dehydrogenase: KKI46_02225, lpdA; 2-oxoglutarate dehydrogenase E2 component (dihydrolipoamide succinyltransferase): odhB.
  D-Glutamate <=> D-Glutamine. D-Glutamine + H2O <=> D-Glutamate + Ammonia (R01579, EC 3.5.1.2). Catalysed by glutaminase: glsA; phosphoribosylformylglycinamidine synthase subunit PurQ / glutaminase: purQ.
  trans,trans-Farnesyl diphosphate <=> Squalene. 2 trans,trans-Farnesyl diphosphate + NADPH + H+ <=> Squalene + 2 Diphosphate + NADP+ (R06223, EC 2.5.1.21). Catalysed by farnesyl-diphosphate farnesyltransferase: KKI46_13425.
  2-Hydroxy-6-oxoocta-2,4,7-trienoate <=> 3-Vinylcatechol. 3-Vinylcatechol + Oxygen <=> 2-Hydroxy-6-oxoocta-2,4,7-trienoate (R05404, EC 1.13.11.2). Catalysed by catechol 2,3-dioxygenase: KKI46_01710.
  (S)-3-Hydroxyisobutyrate <=> (S)-Methylmalonate semialdehyde. (S)-3-Hydroxyisobutyrate + NAD+ <=> (S)-Methylmalonate semialdehyde + NADH + H+ (R05066, EC 1.1.1.31). Catalysed by 3-hydroxyisobutyrate dehydrogenase: KKI46_06080, KKI46_14470.
  (S)-Methylmalonate semialdehyde <=> Methylmalonate. (S)-Methylmalonate semialdehyde + NAD+ + H2O <=> Methylmalonate + NADH + H+ (R03869, EC 1.2.1.3). Catalysed by aldehyde dehydrogenase (NAD+): KKI46_02290, KKI46_03290.
  2-Methylpropanoyl-CoA <=> [Dihydrolipoyllysine-residue (2-methylpropanoyl)transferase] S-(2-methylpropanoyl)dihydrolipoyllysine. 2-Methylpropanoyl-CoA + Enzyme N6-(dihydrolipoyl)lysine <=> CoA + [Dihydrolipoyllysine-residue (2-methylpropanoyl)transferase] S-(2-methylpropanoyl)dihydrolipoyllysine (R02662, EC 2.3.1.168). Catalysed by 2-oxoisovalerate dehydrogenase E2 component (dihydrolipoyl transacylase): KKI46_02230, KKI46_05015.
  L-Phenylalanine <=> Phenylpyruvate. L-Phenylalanine + H2O + NAD+ <=> Phenylpyruvate + Ammonia + NADH + H+ (R00688, EC 1.4.1.20). Catalysed by phenylalanine dehydrogenase: KKI46_02245.
  L-Phenylalanine <=> L-Tyrosine. Tetrahydrobiopterin + L-Phenylalanine + Oxygen <=> Dihydrobiopterin + L-Tyrosine + H2O (R01795, EC 1.14.16.1). Catalysed by phenylalanine-4-hydroxylase: KKI46_05695.
  L-Tyrosine <=> 3-(4-Hydroxyphenyl)pyruvate. L-Tyrosine + H2O + NAD+ <=> 3-(4-Hydroxyphenyl)pyruvate + Ammonia + NADH + H+ (R09830, EC 1.4.1.20). Catalysed by phenylalanine dehydrogenase: KKI46_02245.
  Mandelonitrile <=> Prunasin. Prunasin + H2O <=> Mandelonitrile + D-Glucose (R02558, EC 3.2.1.21). Catalysed by beta-glucosidase: KKI46_16250; beta-glucosidase: KKI46_01930.
  Prunasin <=> Amygdalin. Prunasin + D-Glucose <=> Amygdalin + H2O (R02985, EC 3.2.1.21). Catalysed by beta-glucosidase: KKI46_16250; beta-glucosidase: KKI46_01930.
  Quercetin <=> Isoquercitrin. Isoquercitrin + H2O <=> Quercetin + beta-D-Glucose (R13065, EC 3.2.1.21). Catalysed by beta-glucosidase: KKI46_16250; beta-glucosidase: KKI46_01930.
  Itaconate <=> Itaconyl-CoA. ATP + Itaconate + CoA <=> ADP + Orthophosphate + Itaconyl-CoA (R02404, EC 6.2.1.5). Catalysed by succinyl-CoA synthetase alpha subunit: sucD; succinyl-CoA synthetase beta subunit: sucC.
  Glycerone phosphate <=> Methylglyoxal. Glycerone phosphate <=> Methylglyoxal + Orthophosphate (R01016, EC 4.2.3.3). Catalysed by methylglyoxal synthase: mgsA (KKI46_04020).
  D-Ribulose 5-phosphate <=> D-Ribitol 5-phosphate. D-Ribitol 5-phosphate + NADP+ <=> D-Ribulose 5-phosphate + NADPH + H+ (R01525, EC 1.1.1.405). Catalysed by ribitol-5-phosphate 2-dehydrogenase (NADP+): KKI46_01220.
  GTP <=> Guanosine 3'-diphosphate 5'-triphosphate. ATP + GTP <=> AMP + Guanosine 3'-diphosphate 5'-triphosphate (R00429, EC 2.7.6.5). Catalysed by GTP diphosphokinase / guanosine-3',5'-bis(diphosphate) 3'-diphosphatase: KKI46_11605; GTP pyrophosphokinase: KKI46_11375.
  Guanosine 3'-diphosphate 5'-triphosphate <=> Guanosine 3',5'-bis(diphosphate). Guanosine 3'-diphosphate 5'-triphosphate + H2O <=> Guanosine 3',5'-bis(diphosphate) + Orthophosphate (R03409, EC 3.6.1.11, 3.6.1.40). Catalysed by exopolyphosphatase / guanosine-5'-triphosphate,3'-diphosphate pyrophosphatase: KKI46_04620.
  Guanosine 3',5'-bis(diphosphate) <=> GDP. Guanosine 3',5'-bis(diphosphate) + H2O <=> GDP + Diphosphate (R00336, EC 3.1.7.2). Catalysed by GTP diphosphokinase / guanosine-3',5'-bis(diphosphate) 3'-diphosphatase: KKI46_11605.
  GDP <=> GTP. GTP + Pyruvate <=> GDP + Phosphoenolpyruvate (R00430, EC 2.7.1.40). Catalysed by pyruvate kinase: pyk.
  Guanine <=> GMP. GMP + Diphosphate <=> Guanine + 5-Phospho-alpha-D-ribose 1-diphosphate (R01229, EC 2.4.2.22, 2.4.2.8). Catalysed by hypoxanthine phosphoribosyltransferase: hpt (KKI46_00390), hpt (KKI46_04875); xanthine phosphoribosyltransferase: KKI46_01365.
  Xanthine <=> Xanthosine 5'-phosphate. Xanthosine 5'-phosphate + Diphosphate <=> Xanthine + 5-Phospho-alpha-D-ribose 1-diphosphate (R02142, EC 2.4.2.22, 2.4.2.8). Catalysed by hypoxanthine phosphoribosyltransferase: hpt; xanthine phosphoribosyltransferase: KKI46_01365.
  Xanthosine 5'-phosphate <=> Xanthosine. Xanthosine 5'-phosphate + H2O <=> Xanthosine + Orthophosphate (R02719, EC 3.1.3.5). Catalysed by 5'-nucleotidase: KKI46_12780.
  Xanthosine <=> Xanthine. Xanthosine + Orthophosphate <=> Xanthine + alpha-D-Ribose 1-phosphate (R02297, EC 2.4.2.1). Catalysed by purine-nucleoside phosphorylase: KKI46_05420; purine-nucleoside phosphorylase: deoD.
  dGTP <=> dGMP. dGTP + H2O <=> dGMP + Diphosphate (R01855, EC 3.6.1.-). Catalysed by XTP/dITP diphosphohydrolase: KKI46_11920.
  Deoxyguanosine <=> dGMP. ATP + Deoxyguanosine <=> ADP + dGMP (R01967, EC 2.7.1.113). Catalysed by deoxyguanosine kinase: KKI46_00110.
  Deoxyguanosine <=> dGMP. dGMP + H2O <=> Deoxyguanosine + Orthophosphate (R01968, EC 3.1.3.5). Catalysed by 5'-nucleotidase: KKI46_12780.
  Deoxyguanosine <=> Guanine. Deoxyguanosine + Orthophosphate <=> Guanine + 2-Deoxy-D-ribose 1-phosphate (R01969, EC 2.4.2.1). Catalysed by purine-nucleoside phosphorylase: KKI46_05420; purine-nucleoside phosphorylase: deoD.
  GTP <=> dGTP. GTP + Formate <=> dGTP + CO2 + H2O (R11633, EC 1.1.98.6). Catalysed by ribonucleoside-triphosphate reductase (formate): KKI46_05645.
  Dihydrofolate <=> Folate. Dihydrofolate + NAD+ <=> Folate + NADH + H+ (R02235, EC 1.5.1.3). Catalysed by dihydrofolate reductase: KKI46_09855.
  Folate <=> Tetrahydrofolate. Tetrahydrofolate + 2 NAD+ <=> Folate + 2 NADH + 2 H+ (R00937, EC 1.5.1.3). Catalysed by dihydrofolate reductase: KKI46_09855.
  Folinic acid <=> 5,10-Methenyltetrahydrofolate. ATP + Folinic acid + H+ <=> ADP + Orthophosphate + 5,10-Methenyltetrahydrofolate (R02301, EC 6.3.3.2). Catalysed by 5-formyltetrahydrofolate cyclo-ligase: KKI46_04740.
  Tetrahydrofolate <=> 10-Formyltetrahydrofolate. L-Methionyl-tRNA + 10-Formyltetrahydrofolate <=> Tetrahydrofolate + N-Formylmethionyl-tRNA (R03940, EC 2.1.2.9). Catalysed by methionyl-tRNA formyltransferase: fmt (KKI46_10790).
  Tetrahydrofolate <=> 5,10-Methenyltetrahydrofolate. 5'-Phosphoribosylglycinamide + 5,10-Methenyltetrahydrofolate + H2O <=> 5'-Phosphoribosyl-N-formylglycinamide + Tetrahydrofolate (R04326, EC 2.1.2.2). Catalysed by phosphoribosylglycinamide formyltransferase 1: purN.
  Folate <=> Tetrahydrofolate. Tetrahydrofolate + 2 NADP+ <=> Folate + 2 NADPH + 2 H+ (R00940, EC 1.5.1.3). Catalysed by dihydrofolate reductase: KKI46_09855.
  Dihydrofolate <=> Folate. Dihydrofolate + NADP+ <=> Folate + NADPH + H+ (R02236, EC 1.5.1.3). Catalysed by dihydrofolate reductase: KKI46_09855.
  Thiosulfate <=> Sulfite. Thiosulfate + Cyanide ion <=> Sulfite + Thiocyanate (R01931, EC 2.8.1.1). Catalysed by thiosulfate/3-mercaptopyruvate sulfurtransferase: KKI46_03780.
  Adenosine <=> Adenine. Adenosine + Orthophosphate <=> Adenine + alpha-D-Ribose 1-phosphate (R01561, EC 2.4.2.1). Catalysed by purine-nucleoside phosphorylase: KKI46_05420; purine-nucleoside phosphorylase: deoD; purine-nucleoside/S-methyl-5'-thioadenosine phosphorylase / adenosine deaminase: pgeF.
  AMP <=> Adenine. AMP + Diphosphate <=> Adenine + 5-Phospho-alpha-D-ribose 1-diphosphate (R00190, EC 2.4.2.7). Catalysed by adenine phosphoribosyltransferase: KKI46_11610.
  dATP <=> dADP. dATP + Pyruvate <=> dADP + Phosphoenolpyruvate (R01138, EC 2.7.1.40). Catalysed by pyruvate kinase: pyk.
  dADP <=> dAMP. ATP + dAMP <=> ADP + dADP (R01547, EC 2.7.4.3). Catalysed by adenylate kinase: KKI46_00780.
  dAMP <=> Deoxyadenosine. dAMP + H2O <=> Deoxyadenosine + Orthophosphate (R02088, EC 3.1.3.5). Catalysed by 5'-nucleotidase: KKI46_12780.
  Deoxyadenosine <=> Adenine. Deoxyadenosine + Orthophosphate <=> Adenine + 2-Deoxy-D-ribose 1-phosphate (R02557, EC 2.4.2.1). Catalysed by purine-nucleoside phosphorylase: KKI46_05420; purine-nucleoside phosphorylase: deoD.
  dAMP <=> Deoxyadenosine. ATP + Deoxyadenosine <=> ADP + dAMP (R02089, EC 2.7.1.76). Catalysed by deoxyadenosine/deoxycytidine kinase: KKI46_00105.
  ATP <=> dATP. ATP + Formate <=> dATP + CO2 + H2O (R11634, EC 1.1.98.6). Catalysed by ribonucleoside-triphosphate reductase (formate): KKI46_05645.
  Dimethyl sulfone <=> Methanesulfonic acid. Dimethyl sulfone + 2 Reduced FMN + 2 Oxygen <=> Methanesulfonic acid + Formaldehyde + 2 FMN + 2 H2O (R10203, EC 1.14.14.35). Catalysed by dimethylsulfone monooxygenase: KKI46_16005.
  L-Methionine <=> L-Methionine S-oxide. L-Methionine + Thioredoxin disulfide + H2O <=> L-Methionine S-oxide + Thioredoxin (R02025, EC 1.8.4.14). Catalysed by L-methionine (R)-S-oxide reductase: KKI46_12305.
  Cob(I)yrinate a,c diamide <=> Adenosyl cobyrinate a,c diamide. Cob(I)yrinate a,c diamide + ATP <=> Adenosyl cobyrinate a,c diamide + Triphosphate (R05220, EC 2.5.1.17). Catalysed by cob(I)alamin adenosyltransferase: KKI46_05500.
  1-(5'-Phosphoribosyl)-5-amino-4-imidazolecarboxamide <=> 5-Amino-4-imidazolecarboxyamide. 1-(5'-Phosphoribosyl)-5-amino-4-imidazolecarboxamide + Diphosphate <=> 5-Amino-4-imidazolecarboxyamide + 5-Phospho-alpha-D-ribose 1-diphosphate (R04378, EC 2.4.2.7). Catalysed by adenine phosphoribosyltransferase: KKI46_11610.
  Hypoxanthine <=> Adenine. Adenine + H2O <=> Hypoxanthine + Ammonia (R01244, EC 3.5.4.2). Catalysed by adenine deaminase: KKI46_02625, ade (KKI46_02820).
  Hypoxanthine <=> Deoxyinosine. Deoxyinosine + Orthophosphate <=> Hypoxanthine + 2-Deoxy-D-ribose 1-phosphate (R02748, EC 2.4.2.1). Catalysed by purine-nucleoside phosphorylase: KKI46_05420; purine-nucleoside phosphorylase: deoD.
  IMP <=> Hypoxanthine. IMP + Diphosphate <=> Hypoxanthine + 5-Phospho-alpha-D-ribose 1-diphosphate (R01132, EC 2.4.2.8). Catalysed by hypoxanthine phosphoribosyltransferase: hpt.
  IMP <=> GMP. IMP + Ammonia + NADP+ <=> GMP + NADPH + H+ (R01134, EC 1.7.1.7). Catalysed by GMP reductase: guaC (KKI46_09540).
  Dimethylallyl diphosphate <=> tRNA containing 6-isopentenyladenosine. Dimethylallyl diphosphate + tRNA adenine <=> Diphosphate + tRNA containing 6-isopentenyladenosine (R01122, EC 2.5.1.75). Catalysed by tRNA dimethylallyltransferase: miaA (KKI46_05790).
  3-Methyl-2-oxobutanoic acid <=> L-Valine. L-Valine + H2O + NAD+ <=> 3-Methyl-2-oxobutanoic acid + Ammonia + NADH + H+ (R01434, EC 1.4.1.9). Catalysed by leucine dehydrogenase: KKI46_04990.
  3-Methyl-2-oxobutanoic acid <=> [Dihydrolipoyllysine-residue (2-methylpropanoyl)transferase] S-(2-methylpropanoyl)dihydrolipoyllysine. 3-Methyl-2-oxobutanoic acid + Enzyme N6-(lipoyl)lysine <=> [Dihydrolipoyllysine-residue (2-methylpropanoyl)transferase] S-(2-methylpropanoyl)dihydrolipoyllysine + CO2 (R01701, EC 1.2.4.4). Catalysed by 2-oxoisovalerate dehydrogenase E1 component subunit alpha: pdhA, KKI46_05005; 2-oxoisovalerate dehydrogenase E1 component subunit beta: KKI46_02235, KKI46_05010.
  2-Oxobutanoate <=> Propanoyl-CoA. 2-Oxobutanoate + CoA <=> Propanoyl-CoA + Formate (R06987, EC 2.3.1.54). Catalysed by formate C-acetyltransferase: pflB.
  2-Oxobutanoate <=> 2-(alpha-Hydroxypropyl)thiamine diphosphate. 2-Oxobutanoate + Thiamin diphosphate <=> 2-(alpha-Hydroxypropyl)thiamine diphosphate + CO2 (R10996, EC 1.2.4.4). Catalysed by 2-oxoisovalerate dehydrogenase E1 component subunit alpha: pdhA, KKI46_05005; 2-oxoisovalerate dehydrogenase E1 component subunit beta: KKI46_02235, KKI46_05010.
  2-(alpha-Hydroxypropyl)thiamine diphosphate <=> Enzyme N6-(S-propyldihydrolipoyl)lysine. 2-(alpha-Hydroxypropyl)thiamine diphosphate + Enzyme N6-(lipoyl)lysine <=> Enzyme N6-(S-propyldihydrolipoyl)lysine + Thiamin diphosphate (R10997, EC 1.2.4.4). Catalysed by 2-oxoisovalerate dehydrogenase E1 component subunit alpha: pdhA, KKI46_05005; 2-oxoisovalerate dehydrogenase E1 component subunit beta: KKI46_02235, KKI46_05010.
  (S)-3-Methyl-2-oxopentanoic acid <=> L-Isoleucine. L-Isoleucine + NAD+ + H2O <=> (S)-3-Methyl-2-oxopentanoic acid + Ammonia + NADH + H+ (R02196, EC 1.4.1.9). Catalysed by leucine dehydrogenase: KKI46_04990.
  (S)-3-Methyl-2-oxopentanoic acid <=> [Dihydrolipoyllysine-residue (2-methylpropanoyl)transferase] S-(2-methylbutanoyl)dihydrolipoyllysine. (S)-3-Methyl-2-oxopentanoic acid + Enzyme N6-(lipoyl)lysine <=> [Dihydrolipoyllysine-residue (2-methylpropanoyl)transferase] S-(2-methylbutanoyl)dihydrolipoyllysine + CO2 (R04225, EC 1.2.4.4). Catalysed by 2-oxoisovalerate dehydrogenase E1 component subunit alpha: pdhA, KKI46_05005; 2-oxoisovalerate dehydrogenase E1 component subunit beta: KKI46_02235, KKI46_05010.
  (S)-2-Methylbutanoyl-CoA <=> [Dihydrolipoyllysine-residue (2-methylpropanoyl)transferase] S-(2-methylbutanoyl)dihydrolipoyllysine. (S)-2-Methylbutanoyl-CoA + Enzyme N6-(dihydrolipoyl)lysine <=> CoA + [Dihydrolipoyllysine-residue (2-methylpropanoyl)transferase] S-(2-methylbutanoyl)dihydrolipoyllysine (R03174, EC 2.3.1.168). Catalysed by 2-oxoisovalerate dehydrogenase E2 component (dihydrolipoyl transacylase): KKI46_02230, KKI46_05015.
  D-Fructose <=> D-Fructose 6-phosphate. ATP + D-Fructose <=> ADP + D-Fructose 6-phosphate (R00760, EC 2.7.1.4). Catalysed by fructokinase: KKI46_15765.
  D-Fructose 1-phosphate <=> Glycerone phosphate. D-Fructose 1-phosphate <=> Glycerone phosphate + D-Glyceraldehyde (R02568, EC 4.1.2.13). Catalysed by fructose-bisphosphate aldolase, class II: fba.
  D-Fructose 1-phosphate <=> D-Fructose 1,6-bisphosphate. ATP + D-Fructose 1-phosphate <=> ADP + D-Fructose 1,6-bisphosphate (R13203, EC 2.7.1.56). Catalysed by 1-phosphofructokinase: pfkB (KKI46_05680).
  D-Fructose <=> D-Fructose 1-phosphate. Protein N(pi)-phospho-L-histidine + D-Fructose <=> Protein histidine + D-Fructose 1-phosphate (R03232, EC 2.7.1.202). Catalysed by fructose PTS system EIIBC or EIIC component: KKI46_05685.
  alpha-D-Glucose <=> beta-D-Glucose (R01602, EC 5.1.3.3). Catalysed by aldose 1-epimerase: KKI46_01665, KKI46_02210.
  beta-D-Glucose <=> beta-D-Glucose 6-phosphate. ATP + beta-D-Glucose <=> ADP + beta-D-Glucose 6-phosphate (R01600, EC 2.7.1.2). Catalysed by glucokinase: KKI46_04770.

Name of this pathway: Metabolic pathways - Exiguobacterium acetylicum
KEGG pathway eace01100
